KBase model GCF_000145255.1: Cofactor and Prosthetic Group Biosynthesis
Organism: Gallionella capsiferriformans ES-2
5 reactions and 5 genes.
The model file names no subsystems; reactions are grouped by the subsystem or pathway that their identifiers have in BiGG, VMH, KEGG or MetaCyc, so a group may be only a fragment of its pathway.

1. Biotin synthase, EC 2.8.1.6
   S-Adenosyl-L-methionine + S + Dethiobiotin → L-Methionine + H+ + BIOT + 5'-Deoxyadenosine  (cytosol)
   Genes: GALF_RS01270

2. 2C-methyl-D-erythritol 2,4 cyclodiphosphate dehydratase
   NADH + H+ + 2-C-methyl-D-erythritol2-4-cyclodiphosphate → H2O + NAD + 1-Hydroxy-2-methyl-2-butenyl 4-diphosphate  (cytosol)
   Genes: GALF_RS06990

3. thiazole phosphate synthesis
   ATP + L-Tyrosine + L-Cysteine + 1-deoxy-D-xylulose5-phosphate → H2O + CO2 + PPi + AMP + L-Alanine + 2 H+ + 4-Methyl-5--2-phosphoethyl-thiazole + 4-Hydroxy-benzylalcohol  (cytosol)
   Genes: GALF_RS02030 and GALF_RS02025 and GALF_RS01095

4. 4-amino-2-methyl-5-phosphomethylpyrimidine synthetase
   H2O + NAD + AIR → NADH + 2 Formate + 4 H+ + 4-Amino-5-phosphomethyl-2-methylpyrimidine  (cytosol)

5. S-adenosylmethione:2-demethylmenaquinone methyltransferase
   S-Adenosyl-L-methionine + 2-Demethylmenaquinone 8 → S-Adenosyl-homocysteine + H+ + Menaquinone 8  (cytosol)